2702.474 (emmamglass/bacterialvaginosis_interactions): Thiamine metabolism
Organism: Gardnerella vaginalis
8 reactions and 6 genes.
The model file names no subsystems; reactions are grouped by the subsystem or pathway that their identifiers have in BiGG, VMH, KEGG or MetaCyc, so a group may be only a fragment of its pathway.
Identifiers like gva:HMPREF0424_1286 are KEGG genes, often of other species, which seem to stand in for this genome's matching genes.

1. glycine oxidase, EC 1.4.3.19
   Glycine → Iminoglycine + 2 H+  (cytosol)
   Genes: gva:HMPREF0424_1286

2. Hydroxyethylthiazole Kinase, EC 2.7.1.50
   4-Methyl-5--2-hydroxyethyl-thiazole + ATP ⇌ 4-Methyl-5--2-phosphoethyl-thiazole + ADP + H+  (cytosol)
   Genes: gva:HMPREF0424_1158

3. Hydroxymethylpyrimidine Kinase (Phosphorylating), EC 2.7.1.49
   Toxopyrimidine + ATP ⇌ ADP + H+ + 4-Amino-5-phosphomethyl-2-methylpyrimidine  (cytosol)
   Genes: gvg:HMPREF0421_20209

4. Hydroxymethylpyrimidine Phosphokinase, EC 2.7.4.7
   4-Amino-5-phosphomethyl-2-methylpyrimidine + ATP ⇌ 4-Amino-2-methyl-5-diphosphomethylpyrimidine + ADP  (cytosol)
   Genes: gvg:HMPREF0421_20209

5. Thiamin Hydrolase, EC 3.5.99.2
   Toxopyrimidine + 4-Methyl-5--2-hydroxyethyl-thiazole → H2O + Thiamin  (cytosol)
   Genes: gvh:HMPREF9231_0569

6. Thiamine Pyrophosphokinase, EC 2.7.6.2
   Thiamin + ATP ⇌ TPP + AMP + H+  (cytosol)
   Genes: gva:HMPREF0424_0473

7. Thiamin Diphosphate Phosphohydrolase, EC 3.6.1.15
   H2O + TPP ⇌ Phosphate + H+ + Thiamine phosphate  (cytosol)
   Genes: psuu:Psuf_007680

8. Rxnqt-4191.D, EC 3.1.3.-, 3.1.3.100, 3.1.3.2
   Thiamine phosphate + H2O → Phosphate + H+ + Thiamin  (cytosol)
   Genes: psuu:Psuf_007680

Genes: gva:HMPREF0424_0473, gva:HMPREF0424_1286, gva:HMPREF0424_1158, gvg:HMPREF0421_20209, psuu:Psuf_007680, gvh:HMPREF9231_0569